AGORA2 Staphylococcus epidermidis NIHLM031: Glutamate metabolism
Organism: Staphylococcus epidermidis NIHLM031
10 reactions and 14 genes.

1. 1-pyrroline-5-carboxylate dehydrogenase, EC 1.5.1.12
   1-Pyrroline-5-carboxylate + 2 H2O + NAD+ → L-glutamate + H+ + NADH  (cytosol)
   Genes: HMPREF9980_RS03480

2. ATP:L-glutamate 1-phosphotransferase
   ATP + L-glutamate + H+ ⇌ ADP + L-Glutamyl 1-phosphate  (cytosol)
   Genes: HMPREF9980_RS06620 or WP_002501109.1

3. Glutamine Synthetase, EC 6.3.1.2
   ATP + L-glutamate + Ammonium → ADP + L-glutamine + H+ + phosphate  (cytosol)
   Genes: 979214.3.458_18.peg

4. L-Glutamate:NADP+ oxidoreductase (transaminating), EC 1.4.1.13
   2 L-glutamate + NADP+ ⇌ 2-Oxoglutarate + L-glutamine + H+ + NADPH  (cytosol)
   Genes: HMPREF9980_RS04385 and HMPREF9980_RS04380

5. D-alanine transaminase, EC 2.6.1.21
   2-Oxoglutarate + D-alanine ⇌ D-Glutamate + Pyruvate  (cytosol)
   Genes: HMPREF9980_RS11555 or WP_002500674.1

6. D-Glutamate hydro-lyase (cyclizing)
   D-Glutamate ⇌ 5-Oxo-D-proline + H2O  (cytosol)
   Genes: HMPREF9980_RS01910 or WP_002501571.1

7. glutamate racemase, EC 5.1.1.3
   D-Glutamate ⇌ L-glutamate  (cytosol)
   Genes: 979214.3.313.peg

8. Glutamate Decarboxylase, EC 4.1.1.15
   L-glutamate + H+ → 4-Aminobutanoate + CO2  (cytosol)
   Genes: HMPREF9980_RS00650

9. glutamate synthase (NADH2), EC 1.4.1.13
   2-Oxoglutarate + L-glutamine + H+ + NADH → 2 L-glutamate + NAD+  (cytosol)
   Genes: 979214.3.1559_1.peg or 979214.3.1560_2.peg

10. 1-pyrroline-5-carboxylate dehydrogenase, EC 1.5.1.12
   L-Glutamate 5-semialdehyde + H2O + NAD+ → L-glutamate + 2 H+ + NADH  (cytosol)
   Genes: HMPREF9980_RS03480

Genes: HMPREF9980_RS11555, WP_002500674.1, HMPREF9980_RS06620, WP_002501109.1, 979214.3.458_18.peg, HMPREF9980_RS00650, HMPREF9980_RS01910, WP_002501571.1, HMPREF9980_RS04385, HMPREF9980_RS04380, 979214.3.313.peg, 979214.3.1559_1.peg, 979214.3.1560_2.peg, HMPREF9980_RS03480